2015_10_15_model (marichards/methanococcus): Isoprenoid Biosynthesis; Archaeal Lipids
Organism: an organism or community that the file does not name
7 reactions and 6 genes.

1. (S)-3-Hydroxy-3-methylglutaryl-CoA acetoacetyl-CoA-lyase (rxn01454[c0]), EC 2.3.3.10, 4.1.3.5
   Acetyl-CoA + H2O + Acetoacetyl-CoA → H+ + CoA + HMG-CoA  (cytosol)
   Genes: mmp1211

2. (R)-Mevalonate:NADP+ oxidoreductase (CoA acylating) (rxn01501[c0]), EC 1.1.1.34
   2 H+ + 2 NADPH + HMG-CoA → CoA + 2 NADP + Mevalonic acid  (cytosol)
   Genes: mmp0087

3. ATP:(R)-mevalonate 5-phosphotransferase (rxn01607[c0]), EC 2.7.1.36
   ATP + Mevalonic acid ⇌ ADP + 5-phosphomevalonate  (cytosol)
   Genes: mmp1335

4. 5-diphosphomevalonate carboxylase (rxn13772[c0]), EC 4.1.1.33
   5-phosphomevalonate ⇌ CO2 + Isopentenyl phosphate  (cytosol)

5. Isopentenyl phosphate kinase (IPk)
   Phosphate + Isopentenyl phosphate ⇌ Isopentenyldiphosphate  (cytosol)
   Genes: mmp1645

6. Isopentenyl-diphosphate delta3-delta2-isomerase (rxn00830[c0]), EC 5.3.3.2
   Isopentenyldiphosphate ⇌ DMAPP  (cytosol)
   Genes: mmp0043

7. sn-Glycerol-3-phosphate:NAD+ 2-oxidoreductase (rxn00611[c0]), EC 1.1.1.8, 1.1.1.94, 1.1.1.261
   H+ + NADH + Glycerone-phosphate ⇌ NAD + Glycerol-3-phosphate  (cytosol)
   Genes: mmp0225